AGORA2 Escherichia coli TT12B: Ascorbate and aldarate metabolism
Organism: Escherichia coli TT12B
6 reactions and 4 genes.

1. L-ascorbate 6-phosphate lactonase, EC 3.1.1.-
   L-ascorbate-6-phosphate + H2O => 3-keto-L-gulonate-6-phosphate + H+  (cytosol)
   Genes: BC50_RS00425

2. galactarate dehydratase, EC 4.2.1.42
   D-Galactarate => 5-Dehydro-4-deoxy-D-glucarate + H2O  (cytosol)
   Genes: BC50_RS05925

3. 5-dehydro-4-deoxyglucarate aldolase, EC 4.1.2.20
   5-Dehydro-4-deoxy-D-glucarate => 2-Hydroxy-3-oxopropanoate + Pyruvate  (cytosol)
   Genes: BC50_RS05935

4. 2-dehydro-3-deoxyglucarate aldolase (EC 4.1.2.20)
   2-Hydroxy-3-oxopropanoate + Pyruvate <=> 2-Dehydro-3-deoxy-D-glucarate  (cytosol)
   Genes: BC50_RS05935

5. glucarate dehydratase, EC 4.2.1.40
   D-glucarate(2-) => 5-Dehydro-4-deoxy-D-glucarate + H2O  (cytosol)
   Genes: BC50_RS07640

6. D-glucarate hydro-lyase, EC 4.2.1.40
   D-glucarate(2-) => 2-Dehydro-3-deoxy-D-glucarate + H2O  (cytosol)
   Genes: BC50_RS07640

Genes: BC50_RS05935, BC50_RS00425, BC50_RS05925, BC50_RS07640